Transport, Endoplasmic Reticular in Homo sapiens
Subsystem of enterocyte_VMH_v3 (Anna-cell/mimeco), a genome-scale metabolic model of Homo sapiens. It holds 20 reactions and 2 genes.
The model file names no subsystems; reactions are grouped by the subsystem or pathway that their identifiers have in BiGG, VMH, KEGG or MetaCyc, so a group may be only a fragment of its pathway.

- bis(beta-glucosyluronate)bilirubin [cytosol] <-> bis(beta-glucosyluronate)bilirubin [endoplasmic reticulum]. glucuronidated compound transport, no gene assigned.
- mono(glucosyluronic acid)bilirubin(2-) [cytosol] <-> mono(glucosyluronic acid)bilirubin(2-) [endoplasmic reticulum]. glucuronidated compound transport, no gene assigned.
- bilirubin(2-) [cytosol] <-> bilirubin(2-) [endoplasmic reticulum]. lipid, flip-flop intracellular transport, no gene assigned.
- cholesterol [endoplasmic reticulum] <-> cholesterol [cytosol]. transport of cholesterol into the cytosol, no gene assigned.
- CO2 [cytosol] <-> CO2 [endoplasmic reticulum]. CO2 endoplasmic reticular transport via diffusion, no gene assigned.
- Formate [cytosol] <-> Formate [endoplasmic reticulum]. FOR transporter, endoplasmic reticulum, no gene assigned.
- Farnesyl diphosphate [cytosol] <-> Farnesyl diphosphate [endoplasmic reticulum]. transport of Farnesyl diphosphate into the endoplasmic reticulum, no gene assigned.
- D-Glucose 6-phosphate [cytosol] <-> D-Glucose 6-phosphate [endoplasmic reticulum]. glucose 6-phosphate endoplasmic reticular transport via diffusion, encoded by SLC37A4.
- D-glucose [cytosol] <-> D-glucose [endoplasmic reticulum]. glucose transport, endoplasmic reticulum, no gene assigned.
- H2O [cytosol] <-> H2O [endoplasmic reticulum]. H2O endoplasmic reticulum transport, no gene assigned.
- 2 5(S)-HPETE(1-) [cytosol] <-> 2 5(S)-HPETE(1-) [endoplasmic reticulum]. transport of 5-HPETE into the enterocytes, encoded by FABP1.
- H+ [cytosol] <-> H+ [endoplasmic reticulum]. H transporter, endoplasmic reticulum, no gene assigned.
- NADPH [cytosol] -> NADPH [endoplasmic reticulum]. NADPH transporter, endoplasmic reticulum, no gene assigned.
- NADP+ [endoplasmic reticulum] -> NADP+ [cytosol]. NADP transporter, endoplasmic reticulum, no gene assigned.
- O2 [cytosol] <-> O2 [endoplasmic reticulum]. O2  transport, endoplasmic reticulum, no gene assigned.
- 2 phosphatidylethanolamine [cytosol] <-> 2 phosphatidylethanolamine [endoplasmic reticulum]. transport of lysophosphatidylethanolamine into the enterocytes, encoded by FABP1.
- phosphate [endoplasmic reticulum] <-> phosphate [cytosol]. phosphate transport, endoplasmic reticulum, encoded by SLC37A4.
- Diphosphate [cytosol] <-> Diphosphate [endoplasmic reticulum]. Diphosphate transporter, endoplasmic reticulum, no gene assigned.
- UMP [endoplasmic reticulum] -> UMP [cytosol]. UMP transport (ER), no gene assigned.
- UDP-D-glucuronate [cytosol] <-> UDP-D-glucuronate [endoplasmic reticulum]. Utilized transport, no gene assigned.